ATP-driven transport in an organism or community that the file does not name
Subsystem of SRR9220362.asm1 (Gibbons-Lab/2021_microbiome_course_data), a genome-scale metabolic model of an organism or community that the file does not name. It holds 12 reactions and 16 genes.
The model file names no subsystems; reactions are grouped by the subsystem or pathway that their identifiers have in BiGG, VMH, KEGG or MetaCyc, so a group may be only a fragment of its pathway.

1. L-arginine transport via ABC system, EC 3.6.3.21
   L-Arginine [extracellular space] + ATP [cytosol] + H2O [cytosol] -> ADP [cytosol] + L-Arginine [cytosol] + H+ [cytosol] + Phosphate [cytosol]
   Genes: k141_5_126 or k141_5_127 or k141_5_349 or k141_7_2 or k141_7_3 or (k141_5_126 and k141_5_127) or (k141_5_126 and k141_5_127 and k141_5_129)
   Rhea 29879, 29880; MetaNetX MNXR95952

2. L-asparagine transport via ABC system
   L-Asparagine [extracellular space] + ATP [cytosol] + H2O [cytosol] -> ADP [cytosol] + L-Asparagine [cytosol] + H+ [cytosol] + Phosphate [cytosol]
   Genes: k141_5_126 or k141_5_127 or k141_5_349 or k141_7_2 or k141_7_3
   MetaNetX MNXR96065

3. Glycine transport via ABC system
   ATP [cytosol] + Glycine [extracellular space] + H2O [cytosol] -> ADP [cytosol] + Glycine [cytosol] + H+ [cytosol] + Phosphate [cytosol]
   Genes: k141_5_126 or k141_5_127 or k141_5_349 or k141_7_2 or k141_7_3
   MetaNetX MNXR100367

4. L-lysine transport via ABC system, EC 3.6.3.21
   ATP [cytosol] + H2O [cytosol] + L-Lysine [extracellular space] -> ADP [cytosol] + H+ [cytosol] + L-Lysine [cytosol] + Phosphate [cytosol]
   Genes: k141_5_126 or k141_5_127 or k141_5_34 or k141_5_349 or k141_7_2 or k141_7_3
   Rhea 29887, 29888; MetaNetX MNXR101265

5. NAabc
   ATP [cytosol] + H2O [cytosol] + Sodium [extracellular space] -> ADP [cytosol] + H+ [cytosol] + Sodium [cytosol] + Phosphate [cytosol]
   Genes: k141_8_74 or k141_8_81

6. NO3abc
   ATP [cytosol] + H2O [cytosol] + Nitrate [extracellular space] -> ADP [cytosol] + H+ [cytosol] + Nitrate [cytosol] + Phosphate [cytosol]
   Genes: k141_8_190

7. PHEabc
   ATP [cytosol] + H2O [cytosol] + L-Phenylalanine [extracellular space] -> ADP [cytosol] + H+ [cytosol] + L-Phenylalanine [cytosol] + Phosphate [cytosol]
   Genes: k141_5_126 or k141_5_127 or k141_5_349 or k141_7_2 or k141_7_3

8. Raffinose transport via ABC system (import)
   ATP [cytosol] + H2O [cytosol] + Raffinose [extracellular space] -> ADP [cytosol] + H+ [cytosol] + Phosphate [cytosol] + Raffinose [cytosol]
   Genes: k141_22_27 and k141_22_28
   MetaNetX MNXR103417

9. L-serine transport via ABC system
   ATP [cytosol] + H2O [cytosol] + L-Serine [extracellular space] -> ADP [cytosol] + H+ [cytosol] + Phosphate [cytosol] + L-Serine [cytosol]
   Genes: k141_5_126 or k141_5_127 or k141_5_349 or k141_7_2 or k141_7_3
   MetaNetX MNXR104351

10. L-threonine transport via ABC system
   ATP [cytosol] + H2O [cytosol] + L-Threonine [extracellular space] -> ADP [cytosol] + H+ [cytosol] + Phosphate [cytosol] + L-Threonine [cytosol]
   Genes: k141_5_126 or k141_5_127 or k141_5_349 or k141_7_2 or k141_7_3 or (k141_24_18 and k141_24_19 and k141_24_20 and k141_24_21)
   MetaNetX MNXR104849

11. TRPabc
   ATP [cytosol] + H2O [cytosol] + L-Tryptophan [extracellular space] -> ADP [cytosol] + H+ [cytosol] + Phosphate [cytosol] + L-Tryptophan [cytosol]
   Genes: k141_5_126 or k141_5_127 or k141_5_349 or k141_7_2 or k141_7_3

12. TYRabc
   ATP [cytosol] + H2O [cytosol] + L-Tyrosine [extracellular space] -> ADP [cytosol] + H+ [cytosol] + Phosphate [cytosol] + L-Tyrosine [cytosol]
   Genes: k141_5_126 or k141_5_127 or k141_5_349 or k141_7_2 or k141_7_3